blankName (kaist-sbml/BtaSBML2964): Serotonin and melatonin biosynthesis
Organism: Homo sapiens
19 reactions and 49 genes.

1. L-tryptophan,tetrahydrobiopterin:oxygen oxidoreductase(5-hydroxylating) (MAR04537), EC 1.14.16.4
   O2 + tetrahydrobiopterin + tryptophan => 4alpha-hydroxytetrahydrobiopterin + 5-hydroxy-L-tryptophan  (cytosol)
   Genes: TPH1 or TPH2

2. MAR04549, EC 2.8.2.-
   6-hydroxymelatonin-sulfate + H+ <=> 6-hydroxymelatonin + sulfite  (cytosol)
   Genes: NDST1 or UST or CHST10 or CHST8 or SULT4A1 or HS6ST1 or NDST4 or CHST4 or CHST7 or HS2ST1 or CHST9 or GAL3ST2 or NDST2 or HS6ST2 or SULT1B1 or CHST2 or GAL3ST3 or CHST6 or HS6ST3 or GAL3ST4 or SULT1C4 or SULT1C2

3. melatonin,NADPH---hemoprotein reductase:oxygen oxidoreductase (MAR04548), EC 1.14.14.1
   6-hydroxymelatonin + H+ <=> hydroxide + melatonin  (cytosol)
   Genes: CYP1B1 or CYP1A1 or CYP1A2
   Evidence: PMID 12044950

4. MAR04552
   hydroxide + melatonin <=> melatonin radical  (cytosol)
   Evidence: PMID 12044950

5. MAR04553
   cyclic-3-hydroxymelatonin + H2O <=> hydroxide + melatonin radical  (cytosol)
   Evidence: PMID 12044950

6. melatonin:oxygen 2,3-dioxygenase (indole-decyclizing) (MAR04550), EC 1.13.11.52
   melatonin + O2 => formyl-N-acetyl-5-methoxykynurenamine  (cytosol)
   Genes: IDO1 or IDO2
   Evidence: PMID 12044950, 12044950

7. MAR04551
   2 formyl-N-acetyl-5-methoxykynurenamine + H2O2 => CO2 + formate + H+ + 2 N-acetyl-5-methoxykynuramine  (cytosol)
   Evidence: PMID 12044950

8. MAR04554
   6-hydroxy-1,2,3,4-tetrahydro-beta-carboline + H2O <=> formaldehyde + serotonin  (cytosol)
   Evidence: PMID 8891913

9. acetyl-CoA:aralkylamine N-acetyltransferase (MAR04546), EC 2.3.1.87
   acetyl-CoA + serotonin => CoA + H+ + N-acetyl-serotonin  (cytosol)
   Genes: AANAT

10. S-adenosyl-L-homocysteine:N-acetylserotonin O-methyltransferase (MAR04547), EC 2.1.1.4
   N-acetyl-serotonin + SAM => H+ + melatonin + SAH  (cytosol)
   Genes: ASMT

11. S-Adenosyl-L-methionine:amine N-methyltransferase (MAR04555), EC 2.1.1.49
   SAM + serotonin => H+ + N-methylserotonin + SAH  (cytosol)
   Genes: INMT

12. S-Adenosyl-L-methionine:amine N-methyltransferase (MAR04556), EC 2.1.1.49
   N-methylserotonin + SAM <=> bufotenine + 2 H+ + SAH  (cytosol)
   Genes: INMT

13. 5-hydroxytryptamine:oxygen 2,3-dioxygenase (indole-decyclizing) (MAR04557), EC 1.13.11.52
   O2 + serotonin => formyl-5-hydroxykynurenamine  (cytosol)
   Genes: IDO1 or IDO2

14. 5-Hydroxytryptamine:oxygen oxidoreductase(deaminating)(flavin-containing) (MAR04558), EC 1.4.3.4
   H2O + O2 + serotonin => 5-hydroxyindoleacetaldehyde + H+ + H2O2 + NH3  (cytosol)
   Genes: MAOB or MAOA

15. 5-Hydroxyindoleacetaldehyde:NAD+ oxidoreductase (MAR04559), EC 1.2.1.3
   5-hydroxyindoleacetaldehyde + H2O + NAD+ => 5-hydroxyindoleacetate + 2 H+ + NADH  (cytosol)
   Genes: ALDH3A2 or ALDH2 or ALDH1B1 or ALDH9A1 or ALDH7A1
   Evidence: PMID 8155713, 8605195

16. S-Adenosyl-L-methionine:N-acetylserotonin O-methyltransferase (MAR04564), EC 2.1.1.4
   5-hydroxyindoleacetate + SAM => 5-methoxyindoleacetate + H+ + SAH  (cytosol)
   Genes: ASMT

17. 5-hydroxyindoleacetaldehyde:oxygen oxidoreductase (MAR04560), EC 1.2.3.1
   5-hydroxyindoleacetaldehyde + H2O + O2 => 5-hydroxyindoleacetate + H+ + H2O2  (cytosol)
   Genes: AOX1
   Evidence: PMID 11569919, 16143537

18. MAR04561, EC 1.1.1.1
   5-hydroxyindoleacetaldehyde + H+ + NADPH <=> 5-hydroxytryptophol + NADP+  (cytosol)
   Genes: ADHFE1 or ADH6 or ADH7 or ADH5 or ADH4 or ADH1C
   Evidence: PMID 10336614, 10336614, 10336614

19. MAR04563, EC 2.1.1.6
   5-hydroxytryptophol + SAM => 5-methoxytryptophol + H+ + SAH  (cytosol)
   Genes: COMT or LRRC51 or TOMT
   Evidence: PMID 7743212, 11821057

Genes: TPH1, TPH2, AANAT, ASMT, CYP1B1, CYP1A1, CYP1A2, NDST1, UST, CHST10, CHST8, SULT4A1, HS6ST1, NDST4, CHST4, CHST7, HS2ST1, CHST9, GAL3ST2, NDST2, HS6ST2, SULT1B1, CHST2, GAL3ST3, CHST6, HS6ST3, GAL3ST4, SULT1C4, SULT1C2, IDO1, IDO2, INMT, MAOB, MAOA, ALDH3A2, ALDH2, ALDH1B1, ALDH9A1, ALDH7A1, AOX1, ADHFE1, ADH6, ADH7, ADH5, ADH4, ADH1C, COMT, LRRC51, TOMT